A KEGG organism pathway
Organism: Cutibacterium acnes C1 (Prokaryotes > Bacteria > Actinomycetota > Cutibacterium)
The steps and any description are KEGG's general ones. This genome's genes are matched to them by orthology.

Reactions
- myo-Inositol <=> 2,4,6/3,5-Pentahydroxycyclohexanone. myo-Inositol + NAD+ <=> 2,4,6/3,5-Pentahydroxycyclohexanone + NADH + H+ (R01183, EC 1.1.1.18). Catalysed by myo-inositol 2-dehydrogenase / D-chiro-inositol 1-dehydrogenase: PAC1_02410.
- 2,4,6/3,5-Pentahydroxycyclohexanone <=> 3D-3,5/4-Trihydroxycyclohexane-1,2-dione. 2,4,6/3,5-Pentahydroxycyclohexanone <=> 3D-3,5/4-Trihydroxycyclohexane-1,2-dione + H2O (R02782, EC 4.2.1.44). Catalysed by inosose dehydratase: PAC1_02405.
- 3D-3,5/4-Trihydroxycyclohexane-1,2-dione => 5-Deoxy-D-glucuronate. 3D-3,5/4-Trihydroxycyclohexane-1,2-dione + H2O <=> 5-Deoxy-D-glucuronate (R08603, EC 3.7.1.22). Catalysed by 3D-(3,5/4)-trihydroxycyclohexane-1,2-dione acylhydrolase (decyclizing): PAC1_02340.
- 5-Deoxy-D-glucuronate <=> 2-Deoxy-5-keto-D-gluconic acid (R08503, EC 5.3.1.30). Catalysed by 5-deoxy-glucuronate isomerase: PAC1_02335.
- 2-Deoxy-5-keto-D-gluconic acid => 2-Deoxy-5-keto-D-gluconic acid 6-phosphate. 2-Deoxy-5-keto-D-gluconic acid + ATP <=> 2-Deoxy-5-keto-D-gluconic acid 6-phosphate + ADP (R05661, EC 2.7.1.92). Catalysed by 5-dehydro-2-deoxygluconokinase: PAC1_02325.
- 3-Oxopropanoate => Acetyl-CoA. 3-Oxopropanoate + CoA + NAD+ <=> Acetyl-CoA + CO2 + NADH + H+ (R00705, EC 1.2.1.18, 1.2.1.27). Catalysed by malonate-semialdehyde dehydrogenase (acetylating) / methylmalonate-semialdehyde dehydrogenase: PAC1_02350.
- 3-Oxopropanoate => Acetyl-CoA. 3-Oxopropanoate + CoA + NADP+ <=> Acetyl-CoA + CO2 + NADPH + H+ (R00706, EC 1.2.1.18). Catalysed by malonate-semialdehyde dehydrogenase (acetylating) / methylmalonate-semialdehyde dehydrogenase: PAC1_02350.
- Glycerone phosphate => D-Glyceraldehyde 3-phosphate. D-Glyceraldehyde 3-phosphate <=> Glycerone phosphate (R01015, EC 5.3.1.1). Catalysed by triosephosphate isomerase (TIM): tpiA (PAC1_04380).
- 1D-myo-Inositol 3-phosphate => 1-Phosphatidyl-1D-myo-inositol 3-phosphate. 1D-myo-Inositol 3-phosphate + CDP-diacylglycerol <=> 1-Phosphatidyl-1D-myo-inositol 3-phosphate + CMP (R13328, EC 2.7.8.-). Catalysed by phosphatidylinositol phosphate synthase: PAC1_05645.
- 1D-chiro-Inositol <=> 1-Keto-D-chiro-inositol. 1D-chiro-Inositol + NAD+ <=> 1-Keto-D-chiro-inositol + NADH + H+ (R09951, EC 1.1.1.369). Catalysed by myo-inositol 2-dehydrogenase / D-chiro-inositol 1-dehydrogenase: PAC1_02410.

Name of this pathway: Inositol phosphate metabolism - Cutibacterium acnes C1
KEGG pathway pacc00562
Class: Metabolism > Carbohydrate metabolism
